374_genome (pavan-kumar-s/community_modelling): L-arginine biosynthesis IV (archaebacteria)
Organism: an organism or community that the file does not name
9 reactions and 9 genes.

1. L-Glutamine amidohydrolase, EC 6.3.5.5, 2.7.2.9
   H2O + L-Glutamine -> L-Glutamate + NH3  (cytosol)
   Genes: (NODE_3_370367_367143 and NODE_3_371709_370453) or NODE_1_262155_263903

2. N2-Acetyl-L-ornithine:2-oxoglutarate aminotransferase, EC 2.6.1.11, 2.6.1.69
   2-Oxoglutarate + N-Acetylornithine <-> L-Glutamate + 2-Acetamido-5-oxopentanoate  (cytosol)
   Genes: NODE_1_260200_261459

3. N-acetyl-L-glutamate-5-semialdehyde:NADP+ 5-oxidoreductase (phosphrylating), EC 1.2.1.38
   Phosphate + NADP + 2-Acetamido-5-oxopentanoate <-> H+ + NADPH + n-acetylglutamyl-phosphate  (cytosol)
   Genes: NODE_1_256582_257634

4. ATP:N-acetyl-L-glutamate 5-phosphotransferase, EC 2.7.2.8
   ATP + N-Acetyl-L-glutamate <-> ADP + n-acetylglutamyl-phosphate  (cytosol)
   Genes: NODE_1_259180_260004

5. hydrogen-carbonate:L-glutamine amido-ligase (ADP-forming, carbamate-phosphorylating), EC 6.3.5.5, 2.7.2.9
   H2O + 2 ATP + L-Glutamine + H2CO3 -> 2 H+ + 2 ADP + Phosphate + L-Glutamate + Carbamoylphosphate  (cytosol)
   Genes: NODE_3_370367_367143 and NODE_3_371709_370453

6. Carbamoyl-phosphate:L-ornithine carbamoyltransferase, EC 2.1.3.3
   Carbamoylphosphate + Ornithine <-> H+ + Phosphate + Citrulline  (cytosol)
   Genes: NODE_2_267590_266601

7. L-Citrulline:L-aspartate ligase (AMP-forming), EC 6.3.4.5
   ATP + L-Aspartate + Citrulline -> 2 H+ + AMP + PPi + L-Argininosuccinate  (cytosol)
   Genes: NODE_2_218932_217757

8. 2-(Nomega-L-arginino)succinate arginine-lyase (fumarate-forming), EC 4.3.2.1
   L-Argininosuccinate <-> L-Arginine + Fumarate  (cytosol)
   Genes: NODE_2_217183_215834

9. rxn07456, EC 6.3.5.5, 2.7.2.9
   2 ATP + NH3 + H2CO3 -> 2 H+ + 2 ADP + Phosphate + Carbamoylphosphate  (cytosol)
   Genes: NODE_3_370367_367143 and NODE_3_371709_370453